One subsystem of Gut microbiome atlas model msp_0458, a genome-scale metabolic model of Catenibacterium mitsuokai (metagenomic species pangenome msp_0458): 5 reactions.
The model file names no subsystems; reactions are grouped by the subsystem or pathway that their identifiers have in BiGG, VMH, KEGG or MetaCyc, so a group may be only a fragment of its pathway.

1. L-Leucine:2-oxoglutarate aminotransferase, EC 2.6.1.42, 2.6.1.6, 2.6.1.67
   2-Oxoglutarate + L-Leucine ⇌ L-Glutamate + 4MOP  (cytosol)

2. L-Valine:2-oxoglutarate aminotransferase, EC 2.6.1.42, 2.6.1.6
   2-Oxoglutarate + L-Valine ⇌ L-Glutamate + 3-Methyl-2-oxobutanoate  (cytosol)

3. L-Isoleucine:2-oxoglutarate aminotransferase, EC 2.6.1.42
   2-Oxoglutarate + L-Isoleucine ⇌ L-Glutamate + 3MOP  (cytosol)

4. (S)-Methylmalonate semialdehyde:NAD+ oxidoreductase, EC 1.2.1.3
   H2O + NAD + 3-Oxo-2-methylpropanoate → NADH + 2 H+ + Methylmalonate  (cytosol)

5. 3-Methylbutanoyl-CoA:(acceptor) 2,3-oxidoreductase, EC 1.3.99.3, 1.3.99.10
   FADH2 + Dimethylacryloyl-CoA → FAD + Isovaleryl-CoA  (cytosol)

Subsystem: Valine, leucine and isoleucine degradation